Path2Models BMID000000142709: Cysteine and methionine metabolism
Organism: Methylophaga sp. (strain JAM7)
26 reactions and 19 genes.
The model assigns no subsystems; reactions are grouped by the KEGG pathway of their KEGG reaction, so a group may be only a fragment of its pathway. Arrows are two-way because the pipeline did not curate directions.

1. ATP:L-aspartate 4-phosphotransferase (MNXR861_i), EC 2.7.2.4
   ATP + L-aspartate(1-) ⇌ 4-phosphonato-L-aspartic acid(2-) + ADP  (intracellular)
   Genes: Q7C_223 or Q7C_342
   KEGG R00480

2. L-Aspartate-4-semialdehyde:NADP+ oxidoreductase (phosphorylating) (MNXR832_i), EC 1.2.1.11
   H(+) + 4-phosphonato-L-aspartic acid(2-) + NADPH ⇌ L-aspartate 4-semialdehyde + NADP(+) + phosphate  (intracellular)
   Genes: Q7C_2522
   KEGG R02291

3. L-Homoserine:NAD+ oxidoreductase (MNXR3044_i), EC 1.1.1.3
   H(+) + NADH(2-) + L-aspartate 4-semialdehyde ⇌ L-homoserine zwitterion + NAD(+)  (intracellular)
   Genes: Q7C_1341
   KEGG R01773

4. L-homoserine:NADP+ oxidoreductase (MNXR3045_i), EC 1.1.1.3
   H(+) + L-aspartate 4-semialdehyde + NADPH ⇌ L-homoserine zwitterion + NADP(+)  (intracellular)
   Genes: Q7C_1341
   KEGG R01775

5. Acetyl-CoA:L-homoserine O-acetyltransferase (MNXR3046_i), EC 2.3.1.31
   CoA + O-acetyl-L-homoserine zwitterion ⇌ acetyl-CoA(4-) + L-homoserine zwitterion  (intracellular)
   Genes: Q7C_1632
   KEGG R01776

6. acetyl-CoA:L-serine O-acetyltransferase (MNXR4808_i), EC 2.3.1.30
   CoA + O-acetyl-L-serine zwitterion ⇌ acetyl-CoA(4-) + L-serine  (intracellular)
   Genes: Q7C_313
   KEGG R00586

7. 5-Methylthio-5-deoxy-D-ribose-1-phosphate ketol-isomerase (MNXR3650_i), EC 5.3.1.23
   S-methyl-5-thio-alpha-D-ribose 1-phosphate(2-) ⇌ S-methyl-5-thio-D-ribulose 1-phosphate(2-)  (intracellular)
   Genes: Q7C_983
   KEGG R04420

8. S-methyl-5'-thioadenosine:phosphate S-methyl-5-thio-alpha-D-ribosyl-transferase (MNXR3639_i), EC 2.4.2.28
   adenine + S-methyl-5-thio-alpha-D-ribose 1-phosphate(2-) ⇌ 5'-S-methyl-5'-thioadenosine + phosphate  (intracellular)
   Genes: Q7C_636
   KEGG R01402

9. S-adenosylmethioninamine:putrescine 3-aminopropyltransferase (MNXR4892_i), EC 2.5.1.16
   H(+) + spermidine(3+) + 5'-S-methyl-5'-thioadenosine ⇌ putrescine + S-adenosylmethioninaminium  (intracellular)
   Genes: Q7C_208
   KEGG R01920

10. S-adenosylmethioninamine:spermidine 3-aminopropyltransferase (MNXR4895_i), EC 2.5.1.16, 2.5.1.22
   H(+) + 5'-S-methyl-5'-thioadenosine + spermine(4+) ⇌ spermidine(3+) + S-adenosylmethioninaminium  (intracellular)
   Genes: Q7C_208
   KEGG R02869

11. L-cystathionine L-homocysteine-lyase (deaminating; pyruvate-forming) (MNXR1361_i), EC 4.4.1.8
   H2O + L-cystathionine dizwitterion ⇌ homocysteine zwitterion + NH4(+) + pyruvate  (intracellular)
   Genes: Q7C_1382
   KEGG R01286

12. O4-succinyl-L-homoserine:hydrogen sulfide S-(3-amino-3-carboxypropyl)transferase (MNXR32404_i), EC 2.5.1.-, 2.5.1.48, 4.2.99.9
   O-succinyl-L-homoserinate(1-) + hydrogen sulfide ⇌ homocysteine zwitterion + succinate(2-)  (intracellular)
   Genes: Q7C_2477
   KEGG R01288

13. 5-Methyltetrahydrofolate:L-homocysteine S-methyltransferase (MNXR3495_i), EC 2.1.1.13, 2.1.1.14
   L-methionine zwitterion + (6S)-5,6,7,8-tetrahydrofolate ⇌ homocysteine zwitterion + 5-methyltetrahydrofolate(2-)  (intracellular)
   Genes: Q7C_1306 or Q7C_2003 or Q7C_2028
   KEGG R00946

14. 5-Methyltetrahydropteroyltri-L-glutamate:L-homocysteine S-methyltransferase (MNXR7613_i), EC 2.1.1.14
   homocysteine zwitterion + 5-methyltetrahydropteroyltri-L-glutamate(4-) ⇌ tetrahydropteroyltri-L-glutamate(4-) + L-methionine zwitterion  (intracellular)
   Genes: Q7C_2003 or Q7C_2028 or Q7C_1306
   KEGG R04405

15. ATP:L-methionine S-adenosyltransferase (MNXR3487_i), EC 2.5.1.6
   H2O + ATP + L-methionine zwitterion ⇌ diphosphate(3-) + S-adenosyl-L-methionine + phosphate  (intracellular)
   Genes: Q7C_1692
   KEGG R00177

16. S-Adenosyl-L-methionine:L-homocysteine S-methyltransferase (MNXR2929_i), EC 2.1.1.-, 2.1.1.10
   H(+) + S-adenosyl-L-homocysteine + L-methionine zwitterion ⇌ homocysteine zwitterion + S-adenosyl-L-methionine  (intracellular)
   Genes: Q7C_1306 or Q7C_2003 or Q7C_2028
   KEGG R00650

17. S-Adenosyl-L-homocysteine hydrolase (MNXR578_i), EC 3.3.1.1
   S-adenosyl-L-homocysteine + H2O ⇌ homocysteine zwitterion + adenosine  (intracellular)
   Genes: Q7C_1693
   KEGG R00192

18. Trimethylaminoacetate:L-homosysteine S-methyltransferase (MNXR949_i), EC 2.1.1.5
   homocysteine zwitterion + betaine ⇌ N,N-dimethylglycine zwitterion + L-methionine zwitterion  (intracellular)
   Genes: Q7C_1306 or Q7C_2003 or Q7C_2028
   KEGG R02821

19. L-Cystine L-Cysteine-lyase (deaminating) (MNXR1351_i), EC 4.4.1.1, 4.4.1.8
   H2O + L-cystine zwitterion ⇌ NH4(+) + pyruvate + 3-disulfanyl-L-alanine zwitterion  (intracellular)
   Genes: Q7C_1382
   KEGG R02408

20. L-Cysteine hydrogen-sulfide-lyase (deaminating; pyruvate-forming) (MNXR32753_i), EC 4.1.99.1, 4.4.1.1, 4.4.1.8
   H2O + L-cysteine zwitterion ⇌ H(+) + NH4(+) + pyruvate + hydrogen sulfide  (intracellular)
   Genes: Q7C_1382
   KEGG R00782

21. O3-acetyl-L-serine:hydrogen-sulfide 2-amino-2-carboxyethyltransferase (MNXR30965_i), EC 2.5.1.47, 2.5.1.49, 2.5.1.65, 4.2.99.8
   acetate + L-cysteine zwitterion ⇌ O-acetyl-L-serine zwitterion + hydrogen sulfide  (intracellular)
   Genes: Q7C_1713 or Q7C_413
   KEGG R00897

22. O3-Acetyl-L-serine acetate-lyase (adding hydrogen sulfide) (MNXR1354_i), EC 2.5.1.47, 2.5.1.48
   H(+) + S-sulfo-L-cysteine + acetate ⇌ trioxidosulfanidosulfate(1-) + O-acetyl-L-serine zwitterion  (intracellular)
   Genes: Q7C_413
   KEGG R03132

23. L-cysteate:2-oxoglutarate aminotransferase (MNXR31786_i), EC 2.6.1.1
   2-oxoglutarate + L-cysteate(1-) ⇌ 3-sulfonatopyruvate(2-) + L-glutamate  (intracellular)
   Genes: Q7C_362
   KEGG R02433

24. 3-sulfino-L-alanine:2-oxoglutarate aminotransferase (MNXR54915_i), EC 2.6.1.-, 2.6.1.1
   2-oxoglutarate + 3-sulfino-L-alanine ⇌ 3-sulfinyl-pyruvate + L-glutamate  (intracellular)
   Genes: Q7C_362
   KEGG R02619

25. L-Cysteine:2-oxoglutarate aminotransferase (MNXR30967_i), EC 2.6.1.1, 2.6.1.3
   2-oxoglutarate + L-cysteine zwitterion ⇌ 3-mercaptopyruvate + L-glutamate  (intracellular)
   Genes: Q7C_362
   KEGG R00895

26. L-cysteine:2-oxoglutarate aminotransferase (MNXR1357_i), EC 2.6.1.1
   2-oxoglutarate + L-cysteine zwitterion ⇌ 3-mercaptopyruvate + glutamate(1-)  (intracellular)
   Genes: Q7C_362
   KEGG R00896